One subsystem of iJO1366 (DanniD3/REI601M_lokaverkefni), a genome-scale metabolic model of Escherichia coli str. K-12 substr. MG1655: 195 reactions and 178 genes.

1. 3-hydroxycinnamate hydroxylase, EC 1.14.13.127
   3-hydroxycinnamic acid + H+ + NADH + O2 -> 2,3-dihydroxicinnamic acid + H2O + NAD+  (cytosol)
   Genes: mhpA [b0347]

2. 2,3-dihydroxycinnamate 1,2-dioxygenase, EC 1.13.11.16
   2,3-dihydroxicinnamic acid + O2 -> H+ + 2-hydroxy-6-ketononatrienedioate  (cytosol)
   Genes: mhpB [b0348]

3. 2-hydroxy-6-ketononotrienedioate hydrolase, EC 3.7.1.14
   H2O + 2-hydroxy-6-ketononatrienedioate -> Fumarate + H+ + 2-Oxopent-4-enoate  (cytosol)
   Genes: mhpC [b0349]

4. 2-oxopent-4-enoate hydratase, EC 4.2.1.80
   H2O + 2-Oxopent-4-enoate -> 4-Hydroxy-2-oxopentanoate  (cytosol)
   Genes: mhpD [b0350]

5. 4-hydroxy-2-oxopentanoate aldolase, EC 4.1.2, 4.1.2.n4, 4.1.3.39
   4-Hydroxy-2-oxopentanoate -> Acetaldehyde + Pyruvate  (cytosol)
   Genes: mhpE [b0352]

6. aldehyde dehydrogenase (acetaldehyde, NAD), EC 1.2.1.3
   Acetaldehyde + H2O + NAD+ -> Acetate + 2 H+ + NADH  (cytosol)
   Genes: puuC [b1300]

7. aldehyde dehydrogenase (acetaldehyde, NADP), EC 1.2.1.4
   Acetaldehyde + H2O + NADP+ -> Acetate + 2 H+ + NADPH  (cytosol)
   Genes: aldB [b3588]

8. 2-dehydro-3-deoxy-6-phosphogalactonate aldolase, EC 4.1.2.21
   2-Dehydro-3-deoxy-D-galactonate 6-phosphate <-> Glyceraldehyde 3-phosphate + Pyruvate  (cytosol)
   Genes: dgoA [b4477]

9. Tagatose-bisphosphate aldolase, EC 4.1.2.40
   D-Tagatose 1,6-biphosphate <-> Dihydroxyacetone phosphate + Glyceraldehyde 3-phosphate  (cytosol)
   Genes: (kbaZ [b3132] and kbaY [b3137]) or (gatZ [b2095] and gatY [b2096])

10. L-fuculose 1-phosphate aldolase, EC 4.1.2.17
   L-Fuculose 1-phosphate <-> Dihydroxyacetone phosphate + L-Lactaldehyde  (cytosol)
   Genes: ygbL [b2738] or fucA [b2800]

11. glycerol-3-phosphate dehydrogenase (NADP), EC 1.1.1.94
   Glycerol 3-phosphate + NADP+ <-> Dihydroxyacetone phosphate + H+ + NADPH  (cytosol)
   Genes: gpsA [b3608]

12. Rhamnulose-1-phosphate aldolase, EC 4.1.2.19
   L-Rhamnulose 1-phosphate <-> Dihydroxyacetone phosphate + L-Lactaldehyde  (cytosol)
   Genes: rhaD [b3902]

13. lactaldehyde dehydrogenase, EC 1.2.1.21
   H2O + L-Lactaldehyde + NAD+ -> 2 H+ + L-Lactate + NADH  (cytosol)
   Genes: aldA [b1415]

14. lacaldehyde reductase (S-propane-1,2-diol forming), EC 1.1.1.77
   H+ + L-Lactaldehyde + NADH <-> (S)-Propane-1,2-diol + NAD+  (cytosol)
   Genes: fucO [b2799]

15. methylisocitrate lyase, EC 4.1.3.30
   methylisocitrate <-> Pyruvate + Succinate  (cytosol)
   Genes: prpB [b0331]

16. Propanoyl-CoA: succinate CoA-transferase, EC 2.8.3.1
   Propanoyl-CoA + Succinate -> Propionate (n-C3:0) + Succinyl-CoA  (cytosol)
   Genes: scpC [b2920]

17. acetate-CoA ligase (ADP-forming), EC 6.2.1.13
   ATP + CoA + Propionate (n-C3:0) -> ADP + Phosphate + Propanoyl-CoA  (cytosol)
   Genes: acs [b4069]

18. 2-methylcitrate synthase, EC 4.1.3.31
   H2O + Oxaloacetate + Propanoyl-CoA -> 2-Methylcitrate + CoA + H+  (cytosol)
   Genes: prpC [b0333]

19. 2-methylcitrate dehydratase, EC 4.2.1.79
   2-Methylcitrate -> cis-2-Methylaconitate + H2O  (cytosol)
   Genes: prpD [b0334]

20. 2-methylisocitrate dehydratase, EC 4.2.1.99
   cis-2-Methylaconitate + H2O <-> methylisocitrate  (cytosol)
   Genes: acnB [b0118]

21. Phosphate acetyltransferase, EC 2.3.1.222, 2.3.1.8
   Phosphate + Propanoyl-CoA -> CoA + Propanoyl phosphate  (cytosol)
   Genes: pta [b2297]

22. Propionate kinase, EC 2.7.2.1
   ADP + Propanoyl phosphate <-> ATP + Propionate (n-C3:0)  (cytosol)
   Genes: tdcD [b3115]

23. Methylmalonyl-CoA mutase, EC 5.4.99.2
   Succinyl-CoA -> (S)-Methylmalonyl-CoA  (cytosol)
   Genes: scpA [b2917]

24. Methylmalonyl-CoA decarboxylase, EC 4.1.1.41
   H+ + (S)-Methylmalonyl-CoA -> CO2 + Propanoyl-CoA  (cytosol)
   Genes: scpB [b2919]

25. 3-(3-hydroxy-phenyl)propionate hydroxylase, EC 1.14.13.127
   3-(3-hydroxy-phenyl)propionate + H+ + NADH + O2 -> 3-(2,3-Dihydroxyphenyl)propanoate + H2O + NAD+  (cytosol)
   Genes: mhpA [b0347]

26. 2,3-dihydroxypheylpropionate 1,2-dioxygenase, EC 1.13.11.16
   3-(2,3-Dihydroxyphenyl)propanoate + O2 -> H+ + 2-Hydroxy-6-oxonona-2,4-diene-1,9-dioate  (cytosol)
   Genes: mhpB [b0348]

27. 2-hydroxy-6-ketonona-2,4-dienedioic acid hydrolase, EC 3.7.1.14
   H2O + 2-Hydroxy-6-oxonona-2,4-diene-1,9-dioate -> H+ + 2-Oxopent-4-enoate + Succinate  (cytosol)
   Genes: mhpC [b0349]

28. arabinose-5-phosphate isomerase, EC 5.3.1.13
   D-Ribulose 5-phosphate <-> D-Arabinose 5-phosphate  (cytosol)
   Genes: kdsD [b3197] or gutQ [b2708]

29. alpha-amylase
   1,4-alpha-D-glucan -> Maltohexaose  (cytosol)
   Genes: amyA [b1927]

30. Amylomaltase (maltohexaose), EC 2.4.1.25
   Maltose + Maltohexaose -> D-Glucose + Maltoheptaose  (cytosol)
   Genes: malQ [b3416]

31. D-glucose O-acetyltransferase, EC 2.3.1.79
   Acetyl-CoA + D-Glucose <-> 6-Acetyl-D-glucose + CoA  (cytosol)
   Genes: maa [b0459]

32. xylose isomerase, EC 5.3.1.5
   D-Glucose <-> D-Fructose  (cytosol)
   Genes: xylA [b3565]

33. hexokinase (D-fructose:ATP), EC 2.7.1.1
   ATP + D-Fructose -> ADP + D-Fructose 6-phosphate + H+  (cytosol)
   Genes: mak [b0394]

34. Allulose 6-phosphate epimerase, EC 5.1.3, 5.1.3.-
   Allulose 6-phosphate <-> D-Fructose 6-phosphate  (cytosol)
   Genes: alsE [b4085]

35. D-fructose 6-phosphate phosphatase
   D-Fructose 6-phosphate + H2O -> D-Fructose + Phosphate  (cytosol)
   Genes: ybiV [b0822]

36. mannitol-1-phosphate 5-dehydrogenase, EC 1.1.1.17
   D-Mannitol 1-phosphate + NAD+ <-> D-Fructose 6-phosphate + H+ + NADH  (cytosol)
   Genes: mtlD [b3600]

37. mannose-6-phosphate isomerase, EC 5.3.1.8
   D-Mannose 6-phosphate <-> D-Fructose 6-phosphate  (cytosol)
   Genes: manA [b1613]

38. sorbitol-6-phosphate dehydrogenase, EC 1.1.1.140
   NAD+ + D-Sorbitol 6-phosphate <-> D-Fructose 6-phosphate + H+ + NADH  (cytosol)
   Genes: srlD [b2705]

39. Maltodextrin glucosidase (maltoheptaose), EC 3.2.1.20
   H2O + Maltoheptaose -> D-Glucose + Maltohexaose  (cytosol)
   Genes: malZ [b0403]

40. Maltodextrin glucosidase (maltohexaose), EC 3.2.1.20
   H2O + Maltohexaose -> D-Glucose + Maltopentaose  (cytosol)
   Genes: malZ [b0403]

41. Amylomaltase (maltopentaose), EC 2.4.1.25
   Maltose + Maltopentaose -> D-Glucose + Maltohexaose  (cytosol)
   Genes: malQ [b3416]

42. Maltodextrin phosphorylase (maltohexaose), EC 2.4.1.1
   Maltohexaose + Phosphate <-> D-Glucose 1-phosphate + Maltopentaose  (cytosol)
   Genes: malP [b3417]

43. Maltodextrin phosphorylase (maltopentaose), EC 2.4.1.1
   Maltopentaose + Phosphate <-> D-Glucose 1-phosphate + Maltotetraose  (cytosol)
   Genes: malP [b3417]

44. Maltodextrin phosphorylase (maltoheptaose), EC 2.4.1.1
   Maltoheptaose + Phosphate <-> D-Glucose 1-phosphate + Maltohexaose  (cytosol)
   Genes: malP [b3417]

45. phosphoglucomutase, EC 5.4.2.2
   D-Glucose 1-phosphate <-> D-Glucose 6-phosphate  (cytosol)
   Genes: yqaB [b2690] or pgm [b0688]

46. Fructoselysine phosphate deglycase
   fructoselysine Phosphate + H2O <-> D-Glucose 6-phosphate + L-Lysine  (cytosol)
   Genes: frlB [b3371]

47. alpha,alpha-trehalose-phosphate synthase (UDP-forming), EC 2.4.1.15
   D-Glucose 6-phosphate + UDPglucose -> H+ + alpha,alpha'-Trehalose 6-phosphate + UDP  (cytosol)
   Genes: otsA [b1896]

48. trehalose-6-phosphate hydrolase, EC 3.2.1.93
   H2O + alpha,alpha'-Trehalose 6-phosphate -> D-Glucose 6-phosphate + D-Glucose  (cytosol)
   Genes: treC [b4239]

49. trehalose-phosphatase, EC 3.1.3.12
   H2O + alpha,alpha'-Trehalose 6-phosphate -> Phosphate + Trehalose  (cytosol)
   Genes: otsB [b1897]

50. alpha,alpha-trehalase, EC 3.2.1.28
   H2O + Trehalose -> 2 D-Glucose  (cytosol)
   Genes: treF [b3519]

51. UDPglucose--hexose-1-phosphate uridylyltransferase, EC 2.7.7.12
   alpha-D-Galactose 1-phosphate + UDPglucose <-> D-Glucose 1-phosphate + UDPgalactose  (cytosol)
   Genes: galT [b0758]

52. UDPglucose 4-epimerase, EC 5.1.3.2
   UDPglucose <-> UDPgalactose  (cytosol)
   Genes: galE [b0759]

53. Amylomaltase (maltotetraose), EC 2.4.1.25
   Maltose + Maltotetraose -> D-Glucose + Maltopentaose  (cytosol)
   Genes: malQ [b3416]

54. Maltodextrin glucosidase (maltopentaose), EC 3.2.1.20, 3.2.1.74
   H2O + Maltopentaose -> D-Glucose + Maltotetraose  (cytosol)
   Genes: malZ [b0403]

55. Maltodextrin glucosidase (maltotetraose)
   H2O + Maltotetraose -> D-Glucose + Maltotriose  (cytosol)
   Genes: malZ [b0403]

56. Amylomaltase (maltotriose), EC 2.4.1.25
   Maltose + Maltotriose -> D-Glucose + Maltotetraose  (cytosol)
   Genes: malQ [b3416]

57. Maltodextrin glucosidase (maltotriose), EC 3.2.1.20
   H2O + Maltotriose -> D-Glucose + Maltose  (cytosol)
   Genes: malZ [b0403]

58. maltose O-acetyltransferase, EC 2.3.1.79
   Acetyl-CoA + Maltose <-> Acetyl-maltose + CoA  (cytosol)
   Genes: maa [b0459]

59. alpha-amylase (periplasm)
   1,4-alpha-D-glucan -> Maltohexaose  (periplasm)
   Genes: malS [b3571]

60. Arbutin 6-phosphate glucohydrolase, EC 3.2.1.86
   Arbutin 6-phosphate + H2O -> D-Glucose 6-phosphate + Hydroquinone  (cytosol)
   Genes: bglA [b2901]

61. N-acetylmuramate 6-phosphate hydrolase, EC 4.2.1.126
   N-acetylmuramate 6-phosphate + H2O -> N-Acetyl-D-glucosamine 6-phosphate + D-Lactate  (cytosol)
   Genes: murQ [b2428]

62. N-acetylglucosamine-6-phosphate deacetylase, EC 3.5.1.25
   N-Acetyl-D-glucosamine 6-phosphate + H2O -> Acetate + D-Glucosamine 6-phosphate  (cytosol)
   Genes: nagA [b0677]

63. glucosamine-6-phosphate deaminase, EC 3.5.99.6
   D-Glucosamine 6-phosphate + H2O -> D-Fructose 6-phosphate + Ammonium  (cytosol)
   Genes: nagB [b0678]

64. N-acetylmannosamine 6-phosphate epimerase, EC 5.1.3.9
   N-Acetyl-D-mannosamine 6-phosphate <-> N-Acetyl-D-glucosamine 6-phosphate  (cytosol)
   Genes: nanE [b3223]

65. N-Acetylneuraminate lyase, EC 4.1.3.3
   N-Acetylneuraminate -> N-Acetyl-D-mannosamine + Pyruvate  (cytosol)
   Genes: nanA [b3225]

66. N-acetyl-D-mannosamine kinase, EC 2.7.1.60
   N-Acetyl-D-mannosamine + ATP -> N-Acetyl-D-mannosamine 6-phosphate + ADP + H+  (cytosol)
   Genes: nanK [b3222]

67. adenosine hydrolase, EC 3.2.2.8
   Adenosine + H2O -> Adenine + D-Ribose  (cytosol)
   Genes: rihC [b0030]

68. ribokinase, EC 2.7.1.15
   ATP + D-Ribose -> ADP + H+ + alpha-D-Ribose 5-phosphate  (cytosol)
   Genes: rbsK [b3752]

69. phosphopentomutase, EC 5.4.2.7
   alpha-D-Ribose 1-phosphate <-> alpha-D-Ribose 5-phosphate  (cytosol)
   Genes: yhfW [b3380] or deoB [b4383]

70. ribose 5-phosphate phosphatase
   H2O + alpha-D-Ribose 5-phosphate -> Phosphate + D-Ribose  (cytosol)
   Genes: ybiV [b0822]

71. alcohol dehydrogenase (glycerol), EC 1.1.1.1
   D-Glyceraldehyde + H+ + NADH <-> Glycerol + NAD+  (cytosol)
   Genes: frmA [b0356]

72. Glycerol dehydrogenase, EC 1.1.1.6
   Glycerol + NAD+ -> Dihydroxyacetone + H+ + NADH  (cytosol)
   Genes: gldA [b3945]

73. Dihydroxyacetone phosphotransferase, EC 2.7.1.121
   Dihydroxyacetone + Phosphoenolpyruvate -> Dihydroxyacetone phosphate + Pyruvate  (cytosol)
   Genes: dhaK [b1200] and dhaL [b1199] and dhaM [b1198] and ptsH [b2415] and ptsI [b2416]

74. glycerol kinase, EC 2.7.1.30
   ATP + Glycerol -> ADP + Glycerol 3-phosphate + H+  (cytosol)
   Genes: glpK [b3926]

75. glycerol-3-phosphatase, EC 3.1.3.2, 3.1.3.21
   Glycerol 3-phosphate + H2O -> Glycerol + Phosphate  (cytosol)
   Genes: ybiV [b0822]

76. aldehyde dehydrogenase (phenylacetaldehyde, NAD), EC 1.2.1.39
   H2O + NAD+ + Phenylacetaldehyde <-> 2 H+ + NADH + Phenylacetic acid  (cytosol)
   Genes: feaB [b1385]

77. phenylacetate-CoA ligase, EC 6.2.1.30
   ATP + CoA + Phenylacetic acid -> AMP + Phenylacetyl-CoA + Diphosphate  (cytosol)
   Genes: paaK [b1398]

78. ring 1,2-phenylacetyl-CoA epoxidase (NADPH)
   H+ + NADPH + O2 + Phenylacetyl-CoA -> H2O + NADP+ + Ring 1,2-epoxyphenylacetyl-CoA  (cytosol)
   Genes: paaA [b1388] and paaB [b1389] and paaC [b1390] and paaD [b1391] and paaE [b1392]

79. ring 1,2-epoxyphenylacetyl-CoA isomerase (oxepin-CoA forming)
   Ring 1,2-epoxyphenylacetyl-CoA <-> 2-oxepin-2(3H)-ylideneacetyl-CoA  (cytosol)
   Genes: paaG [b1394]

80. oxepin-CoA hydrolase/ 3-oxo-5,6-dehydrosuberyl-CoA semialdehyde dehydrogenase (NADP+)
   2-oxepin-2(3H)-ylideneacetyl-CoA + 2 H2O + NADP+ -> 3-oxo-5,6-dehydrosuberyl-CoA + 2 H+ + NADPH  (cytosol)
   Genes: paaZ [b1387]

81. 3-oxo-5,6-dehydrosuberyl-CoA thiolase, EC 2.3.1.223
   3-oxo-5,6-dehydrosuberyl-CoA + CoA -> 2,3-dehydroadipyl-CoA + Acetyl-CoA  (cytosol)
   Genes: paaG [b1394] and paaJ [b1397]

82. 2,3-dehydroadipyl-CoA hydratase, EC 4.2.1.17
   2,3-dehydroadipyl-CoA + H2O <-> (3S)-3-Hydroxyadipyl-CoA  (cytosol)
   Genes: paaF [b1393]

83. 3-hydroxyadipyl-CoA dehydrogenase (NAD+), EC 1.1.1.157, 1.1.1.35
   (3S)-3-Hydroxyadipyl-CoA + NAD+ <-> H+ + NADH + 3-Oxoadipyl-CoA  (cytosol)
   Genes: paaH [b1395]

84. 3-oxoadipyl-CoA thiolase, EC 2.3.1.16, 2.3.1.174
   CoA + 3-Oxoadipyl-CoA -> Acetyl-CoA + Succinyl-CoA  (cytosol)
   Genes: paaJ [b1397]

85. acetyl-CoA:acetoacetyl-CoA transferase, EC 2.8.3.8, 2.8.3.9
   Acetoacetate + Acetyl-CoA -> Acetoacetyl-CoA + Acetate  (cytosol)
   Genes: atoD [b2221] and atoA [b2222]

86. Acetyl-CoA:butyrate-CoA transferase, EC 2.8.3.8
   Acetyl-CoA + Butyrate (n-C4:0) -> Acetate + Butanoyl-CoA  (cytosol)
   Genes: atoD [b2221] and atoA [b2222]

87. Acetyl-CoA:hexanoate-CoA transferase, EC 2.8.3.8
   Acetyl-CoA + Hexanoate (n-C6:0) -> Acetate + Hexanoyl-CoA (n-C6:0CoA)  (cytosol)
   Genes: atoD [b2221] and atoA [b2222]

88. aldehyde dehydrogenase (propanal, NADP)
   H2O + NADP+ + Propanal -> 2 H+ + NADPH + Propionate (n-C3:0)  (cytosol)
   Genes: aldB [b3588]

89. aldehyde dehydrogenase (butanal, NAD)
   Butanal + H2O + NAD+ -> Butyrate (n-C4:0) + 2 H+ + NADH  (cytosol)

90. Allose kinase, EC 2.7.1.55
   D-Allose + ATP -> ADP + D-Allose 6-phosphate + H+  (cytosol)
   Genes: alsK [b4084]

91. Allose 6-phosphate isomerase, EC 5.3.1.6
   D-Allose 6-phosphate <-> Allulose 6-phosphate  (cytosol)
   Genes: rpiB [b4090]

92. allantoate amidohydrolase, EC 3.5.3.9
   Allantoate + 2 H+ + 2 H2O -> CO2 + 2 Ammonium + (-)-Ureidoglycolate  (cytosol)
   Genes: allC [b0516]

93. ureidoglycolate dehydrogenase, EC 1.1.1.154
   NAD+ + (-)-Ureidoglycolate -> H+ + NADH + Oxalureate  (cytosol)
   Genes: allD [b0517]

94. altronate hydrolase, EC 4.2.1.7
   D-Altronate -> 2-Dehydro-3-deoxy-D-gluconate + H2O  (cytosol)
   Genes: uxaA [b3091]

95. 2-dehydro-3-deoxygluconokinase, EC 2.7.1.45
   2-Dehydro-3-deoxy-D-gluconate + ATP -> 2-Dehydro-3-deoxy-D-gluconate 6-phosphate + ADP + H+  (cytosol)
   Genes: kdgK [b3526]

96. L-arabinose isomerase, EC 5.3.1.4
   L-Arabinose <-> L-Ribulose  (cytosol)
   Genes: araA [b0062]

97. L-ribulokinase (L-ribulose), EC 2.7.1.16
   ATP + L-Ribulose -> ADP + H+ + L-Ribulose 5-phosphate  (cytosol)
   Genes: araB [b0063]

98. L-ribulose-phosphate 4-epimerase, EC 5.1.3.4
   L-Ribulose 5-phosphate <-> D-Xylulose 5-phosphate  (cytosol)
   Genes: ulaF [b4198] or sgbE [b3583] or araD [b0061]

99. L-ascorbate 6-phosphate lactonase, EC 3.1.1, 3.1.1.-
   L-ascorbate-6-phosphate + H2O -> 3-keto-L-gulonate-6-phosphate + H+  (cytosol)
   Genes: ulaG [b4192]

100. 3-keto-L-gulonate 6-phosphate decarboxylase, EC 4.1.1.85
   3-keto-L-gulonate-6-phosphate + H+ -> CO2 + L-Xylulose 5-phosphate  (cytosol)
   Genes: ulaD [b4196] or sgbH [b3581]

101. L-xylulose 5-phosphate 3-epimerase, EC 5.-.-.-, 5.1.3.22
   L-Xylulose 5-phosphate -> L-Ribulose 5-phosphate  (cytosol)
   Genes: ulaE [b4197]

102. Cinnamate dioxygenase, EC 1.14.12.19
   trans-Cinnamate + H+ + NADH + O2 -> cis-3-(3-carboxyethenyl)-3,5-cyclohexadiene-1,2-diol + NAD+  (cytosol)
   Genes: hcaE [b2538] and hcaF [b2539] and hcaC [b2540] and hcaD [b2542]

103. 2,3-dihydroxycinnamate dehydrogenase, EC 1.3.1.87
   cis-3-(3-carboxyethenyl)-3,5-cyclohexadiene-1,2-diol + NAD+ -> 2,3-dihydroxicinnamic acid + H+ + NADH  (cytosol)
   Genes: hcaB [b2541]

104. Cytidine hydrolase, EC 3.2.2.8
   Cytidine + H2O -> Cytosine + D-Ribose  (cytosol)
   Genes: rihB [b2162] or rihA [b0651] or rihC [b0030]

105. 2,3-diaminopropionate amonnia lyase, EC 4.3.1.15
   2,3-diaminopropionate + H2O -> 2 Ammonium + Pyruvate  (cytosol)
   Genes: ygeX [b2871]

106. diacetylchitobiose-6-phosphate hydrolase
   diacetylchitobiose-6-phosphate + H2O -> N-Acetyl-D-glucosamine + N-Acetyl-D-glucosamine 6-phosphate  (cytosol)
   Genes: chbF [b1734]

107. dihydropteridine reductase, EC 1.5.1.34
   6,7-Dihydropteridine + 3 H+ + NADPH -> NADP+ + 5,6,7,8-tetrahydropteridine  (cytosol)
   Genes: nfsB [b0578] Closed in the default model.

108. dihydropteridine reductase (NADH), EC 1.5.1.34
   6,7-Dihydropteridine + 3 H+ + NADH -> NAD+ + 5,6,7,8-tetrahydropteridine  (cytosol)
   Genes: nfsB [b0578] Closed in the default model.

109. 2,5-diketo-D-gluconate reductase
   2,5-diketo-D-gluconate + H+ + NADPH -> 2-Dehydro-L-gulonate + NADP+  (cytosol)
   Genes: dkgB [b0207] or dkgA [b3012]

110. 2-Dehydro-L-gulonate reductase to gluconate (NADH)
   2-Dehydro-L-gulonate + H+ + NADH -> D-Gluconate + NAD+  (cytosol)
   Genes: ghrB [b3553]

111. 5-dehydro-D-gluconate reductase, EC 1.1.1.69
   5-Dehydro-D-gluconate + H+ + NADPH <-> D-Gluconate + NADP+  (cytosol)
   Genes: idnO [b4266]

112. gluconokinase, EC 2.7.1.12
   ATP + D-Gluconate -> 6-Phospho-D-gluconate + ADP + H+  (cytosol)
   Genes: idnK [b4268] or gntK [b3437]

113. 2-Dehydro-L-gulonate reductase to gluconate (NADPH), EC 1.1.1.215
   2-Dehydro-L-gulonate + H+ + NADPH -> D-Gluconate + NADP+  (cytosol)
   Genes: ghrB [b3553]

114. 2-dehydro-L-gulonate reductase (NADH)
   2-Dehydro-L-gulonate + H+ + NADH -> L-Idonate + NAD+  (cytosol)
   Genes: ghrB [b3553]

115. L-idonate 5-dehydrogenase, EC 1.1.1.264, 1.1.1.366
   5-Dehydro-D-gluconate + H+ + NADH <-> L-Idonate + NAD+  (cytosol)
   Genes: idnD [b4267]

116. 2-dehydro-L-gulonate reductase (NADPH)
   2-Dehydro-L-gulonate + H+ + NADPH -> L-Idonate + NADP+  (cytosol)
   Genes: ghrB [b3553]

117. 2,5-diketo-D-gluconate reductase (NADH)
   2,5-diketo-D-gluconate + H+ + NADH -> 5-Dehydro-D-gluconate + NAD+  (cytosol)
   Genes: ghrB [b3553]

118. L-indonate 5-dehydrogenase (NADP), EC 1.1.1.264
   5-Dehydro-D-gluconate + H+ + NADPH -> L-Idonate + NADP+  (cytosol)
   Genes: idnD [b4267]

119. 2,5-diketo-D-gluconate reductase (NADPH), EC 1.1.1, 1.1.1.215
   2,5-diketo-D-gluconate + H+ + NADPH -> 5-Dehydro-D-gluconate + NADP+  (cytosol)
   Genes: ghrB [b3553]

120. 2,3 dioxo-L-gulonate reductase, EC 1.1.1.130
   2,3-Dioxo-L-gulonate + H+ + NADH -> 3-Dehydro-L-gulonate + NAD+  (cytosol)
   Genes: yiaK [b3575]

121. 3-keto-L-gulonate kinase, EC 2.7.1.53
   3-Dehydro-L-gulonate + ATP -> 3-keto-L-gulonate-6-phosphate + ADP + H+  (cytosol)
   Genes: lyxK [b3580]

122. D(-)-tartrate dehydratase, EC 4.2.1.81
   D-tartrate -> H2O + Oxaloacetate  (cytosol)
   Genes: fumB [b4122]

123. L-fucose isomerase, EC 5.3.1.25
   L-Fucose <-> L-fuculose  (cytosol)
   Genes: fucI [b2802]

124. L-fuculokinase, EC 2.7.1.51
   ATP + L-fuculose -> ADP + L-Fuculose 1-phosphate + H+  (cytosol)
   Genes: fucK [b2803]

125. beta-fructofuranosidase, EC 3.2.1.26
   H2O + Sucrose 6-phosphate -> D-Fructose + D-Glucose 6-phosphate  (cytosol)

126. fructose-1-phosphate kinase, EC 2.7.1.56
   ATP + D-Fructose 1-phosphate -> ADP + D-Fructose 1,6-bisphosphate + H+  (cytosol)
   Genes: fruK [b2168]

127. fructoselysine 3-epimerase
   psicoselysine <-> fructoselysine  (cytosol)
   Genes: frlC [b4474]

128. Fructoselysine Kinase
   ATP + fructoselysine -> ADP + fructoselysine Phosphate + H+  (cytosol)
   Genes: frlD [b3374]

129. glycerol-2-phosphate phosphatase, EC 3.1.3.19
   Glycerol 2-phosphate + H2O -> Glycerol + Phosphate  (cytosol)
   Genes: suhB [b2533]

130. glycerol 2-phosphate phosphatase (periplasmic), EC 3.1.3.19
   Glycerol 2-phosphate + H2O -> Glycerol + Phosphate  (periplasm)
   Genes: aphA [b4055]

131. galactarate dehydratase, EC 4.2.1.42
   D-Galactarate -> 5-Dehydro-4-deoxy-D-glucarate + H2O  (cytosol)
   Genes: garD [b3128]

132. 5-dehydro-4-deoxyglucarate aldolase, EC 4.1.2.20
   5-Dehydro-4-deoxy-D-glucarate -> 2-Hydroxy-3-oxopropanoate + Pyruvate  (cytosol)
   Genes: garL [b3126]

133. hydroxypyruvate isomerase, EC 5.3.1.22
   Hydroxypyruvate <-> 2-Hydroxy-3-oxopropanoate  (cytosol)
   Genes: hyi [b0508]

134. tartronate semialdehyde reductase, EC 1.1.1.60
   2-Hydroxy-3-oxopropanoate + H+ + NADH <-> (R)-Glycerate + NAD+  (cytosol)
   Genes: glxR [b0509] or garR [b3125]

135. L-galactonate oxidoreductase, EC 1.1.1.
   L-Galactonate + NAD+ -> H+ + NADH + D-Tagaturonate  (cytosol)
   Genes: lgoD [b4358]

136. glucuronate isomerase (D-galacturonate), EC 5.3.1.12
   D-Galacturonate <-> D-Tagaturonate  (cytosol)
   Genes: uxaC [b3092]

137. tagaturonate reductase, EC 1.1.1.58
   D-Altronate + NAD+ <-> H+ + NADH + D-Tagaturonate  (cytosol)
   Genes: uxaB [b1521]

138. galactonate dehydratase, EC 4.2.1.6
   D-Galactonate -> 2-Dehydro-3-deoxy-D-galactonate + H2O  (cytosol)
   Genes: dgoD [b4478]

139. 2-dehydro-3-deoxygalactonokinase, EC 2.7.1.58
   2-Dehydro-3-deoxy-D-galactonate + ATP -> 2-Dehydro-3-deoxy-D-galactonate 6-phosphate + ADP + H+  (cytosol)
   Genes: dgoK [b3693]

140. aldose-1-epimerase, EC 5.1.3.3
   beta D-Galactose -> D-Galactose  (periplasm)
   Genes: galM [b0756]

141. a-galactosidase (melibiose), EC 3.2.1.22
   H2O + Melibiose -> D-Galactose + D-Glucose  (cytosol)
   Genes: melA [b4119]

142. galactokinase, EC 2.7.1.6
   ATP + D-Galactose <-> ADP + alpha-D-Galactose 1-phosphate + H+  (cytosol)
   Genes: wcaK [b2045] or galK [b0757]

143. glucarate dehydratase, EC 4.2.1.40
   D-Glucarate -> 5-Dehydro-4-deoxy-D-glucarate + H2O  (cytosol)
   Genes: gudX [b2788] or gudD [b2787]

144. Galactitol-1-phosphate dehydrogenase, EC 1.1.1.251, 1.1.1.
   Galactitol 1-phosphate + NAD+ <-> H+ + NADH + D-Tagatose 6-phosphate  (cytosol)
   Genes: gatD [b2091]

145. Phosphofructokinase, EC 2.7.1.11
   ATP + D-Tagatose 6-phosphate -> ADP + H+ + D-Tagatose 1,6-biphosphate  (cytosol)
   Genes: pfkA [b3916]

146. glucuronate isomerase (D-glucuronate), EC 5.3.1.12
   D-Glucuronate <-> D-Fructuronate  (cytosol)
   Genes: uxaC [b3092]

147. Mannonate oxidoreductase, EC 1.1.1.57
   D-Mannonate + NAD+ <-> D-Fructuronate + H+ + NADH  (cytosol)
   Genes: uxuB [b4323]

148. Hydroxypyruvate reductase (NADH), EC 1.1.1.26, 1.1.1.29, 1.1.1.81
   H+ + Hydroxypyruvate + NADH -> (R)-Glycerate + NAD+  (cytosol)
   Genes: ghrA [b1033] or ghrB [b3553]

149. Hydroxypyruvate reductase (NADPH), EC 1.1.1, 1.1.1.79, 1.1.1.81
   H+ + Hydroxypyruvate + NADPH -> (R)-Glycerate + NADP+  (cytosol)
   Genes: ghrA [b1033] or ghrB [b3553]

150. b-galactosidase, EC 3.2.1.23
   H2O + Lactose -> D-Galactose + D-Glucose  (cytosol)
   Genes: lacZ [b0344]

151. b-galactosidase, EC 3.2.1.108
   H2O + Lactose -> D-Galactose + D-Glucose  (periplasm)
   Genes: bglX [b2132]

152. Lyxose isomerase, EC 5.3.1.-
   L-Lyxose -> L-Xylulose  (cytosol)
   Genes: rhaA [b3903]

153. L-xylulokinase, EC 2.7.1.53
   ATP + L-Xylulose -> ADP + H+ + L-Xylulose 5-phosphate  (cytosol)
   Genes: araB [b0063] or lyxK [b3580]

154. malate decarboxylating oxidoreductase (decarboxylating), EC 1.1.1.83
   D-Malate + NAD+ -> CO2 + NADH + Pyruvate  (cytosol)
   Genes: dmlA [b1800]

155. 2-O-alpha-mannosyl-6-phosphate-D-glycerate hydrolase, EC 3.2.1.170
   H2O + 2(alpha-D-Mannosyl-6-phosphate)-D-glycerate -> (R)-Glycerate + D-Mannose 6-phosphate  (cytosol)
   Genes: mngB [b0732]

156. mannose 6-phosphate phosphatase
   H2O + D-Mannose 6-phosphate -> D-Mannose + Phosphate  (cytosol)
   Genes: ybiV [b0822]

157. hexokinase (D-mannose:ATP), EC 2.7.1.7
   ATP + D-Mannose -> ADP + H+ + D-Mannose 6-phosphate  (cytosol)

158. phosphomannomutase, EC 5.4.2.8
   D-Mannose 1-phosphate <-> D-Mannose 6-phosphate  (cytosol)
   Genes: cpsG [b2048]

159. D-mannonate hydrolyase, EC 4.2.1.8
   D-Mannonate -> 2-Dehydro-3-deoxy-D-gluconate + H2O  (cytosol)
   Genes: uxuA [b4322]

160. 2-Oxobutanoate formate lyase, EC 2.3.1, 2.3.1.54
   2-Oxobutanoate + CoA -> Formate + Propanoyl-CoA  (cytosol)
   Genes: ((pflA [b0902] and pflB [b0903]) and grcA [b2579]) or (pflA [b0902] and pflB [b0903]) or (pflA [b0902] and tdcE [b3114])

161. Formyl-CoA Transferase, EC 2.8.3.16
   Formyl-CoA + Oxalate <-> Formate + Oxalyl-CoA  (cytosol)
   Genes: frc [b2374]

162. Oxalyl-CoA decarboxylase, EC 4.1.1.8
   H+ + Oxalyl-CoA -> CO2 + Formyl-CoA  (cytosol)
   Genes: oxc [b2373]

163. Phosphoglycolate phosphatase, EC 3.1.3.18
   2-Phosphoglycolate + H2O -> Glycolate + Phosphate  (cytosol)
   Genes: gph [b3385]

164. Glycolate oxidase
   Glycolate + Ubiquinone-8 -> Glyoxylate + Ubiquinol-8  (cytosol)
   Genes: glcD [b2979] and glcF [b4467] and glcE [b4468]

165. Glycolate oxidase
   Glycolate + Menaquinone 8 -> Glyoxylate + Menaquinol 8  (cytosol)
   Genes: glcD [b2979] and glcF [b4467] and glcE [b4468]

166. Glycolate oxidase
   2-Demethylmenaquinone 8 + Glycolate -> 2-Demethylmenaquinol 8 + Glyoxylate  (cytosol)
   Genes: glcD [b2979] and glcF [b4467] and glcE [b4468]

167. Phytase (periplasm)
   6 H2O + myo-Inositol hexakisphosphate -> myo-Inositol + 6 Phosphate  (periplasm)
   Genes: appA [b0980]

168. phosphopentomutase 2 (deoxyribose), EC 5.4.2.7
   2-Deoxy-D-ribose 1-phosphate <-> 2-Deoxy-D-ribose 5-phosphate  (cytosol)
   Genes: deoB [b4383]

169. deoxyribose-phosphate aldolase, EC 4.1.2.4
   2-Deoxy-D-ribose 5-phosphate -> Acetaldehyde + Glyceraldehyde 3-phosphate  (cytosol)
   Genes: deoC [b4381]

170. Phenylpropanoate Dioxygenase, EC 1.14.12.19
   H+ + NADH + O2 + Phenylpropanoate -> cis-3-(3-carboxyethyl)-3,5-cyclohexadiene-1,2-diol + NAD+  (cytosol)
   Genes: hcaE [b2538] and hcaF [b2539] and hcaC [b2540] and hcaD [b2542]

171. 2,3-dihydroxyphenylpropionate dehydrogenase, EC 1.3.1.87
   cis-3-(3-carboxyethyl)-3,5-cyclohexadiene-1,2-diol + NAD+ -> 3-(2,3-Dihydroxyphenyl)propanoate + H+ + NADH  (cytosol)
   Genes: hcaB [b2541]

172. ribose 1-phosphokinase
   ATP + alpha-D-Ribose 1-phosphate -> ADP + H+ + D-Ribose 1,5-bisphosphate  (cytosol)

173. ribose-1,5-bisphosphokinase, EC 2.7.4.23
   ATP + D-Ribose 1,5-bisphosphate -> ADP + 5-Phospho-alpha-D-ribose 1-diphosphate  (cytosol)
   Genes: phnN [b4094]

174. ribose 5-phosphate phosphatase
   H2O + alpha-D-Ribose 5-phosphate -> Phosphate + D-Ribose  (periplasm)
   Genes: aphA [b4055]

175. L-rhamnose isomerase, EC 5.3.1.14
   L-Rhamnose <-> L-Rhamnulose  (cytosol)
   Genes: rhaA [b3903]

176. rhamnulokinase, EC 2.7.1.5
   ATP + L-Rhamnulose -> ADP + H+ + L-Rhamnulose 1-phosphate  (cytosol)
   Genes: rhaB [b3904]

177. L(+)-tartrate dehydratase, EC 4.2.1.32
   L-tartrate -> H2O + Oxaloacetate  (cytosol)
   Genes: ttdA [b3061] and ttdB [b3062]

178. Taurine dioxygenase, EC 1.14.11.17
   2-Oxoglutarate + O2 + Taurine -> Aminoacetaldehyde + CO2 + H+ + Sulfite + Succinate  (cytosol)
   Genes: tauD [b0368]

179. alpha,alpha-trehalase (periplasm), EC 3.2.1.28
   H2O + Trehalose -> 2 D-Glucose  (periplasm)
   Genes: treA [b1197]

180. UDP-N-acetyl-D-galactosamine pyrophosphohydrolase (periplasm), EC 3.6.1.45
   H2O + UDP-N-acetyl-D-galactosamine -> N-Acetyl-D-galactosamine 1-phosphate + 2 H+ + UMP  (periplasm)
   Genes: ushA [b0480]

181. N-acetyl-D-galactosamine 1-phosphatase (periplasm), EC 3.1.3.10
   N-Acetyl-D-galactosamine 1-phosphate + H2O -> N-Acetyl-D-galactosamine + Phosphate  (periplasm)

182. UDP-N-acetyl-D-glucosamine pyrophosphohydrolase (periplasm), EC 3.6.1.45
   H2O + UDP-N-acetyl-D-glucosamine -> N-Acetyl-D-glucosamine 1-phosphate + 2 H+ + UMP  (periplasm)
   Genes: ushA [b0480]

183. N-acetyl-D-glucosamine 1-phosphatase (periplasm), EC 3.1.3.10
   N-Acetyl-D-glucosamine 1-phosphate + H2O -> N-Acetyl-D-glucosamine + Phosphate  (periplasm)

184. UDPgalactose pyrophosphohydrolase, EC 3.6.1.45
   H2O + UDPgalactose -> alpha-D-Galactose 1-phosphate + 2 H+ + UMP  (periplasm)
   Genes: ushA [b0480]

185. D-galactose 1-phosphatase, EC 3.1.3.10
   alpha-D-Galactose 1-phosphate + H2O -> D-Galactose + Phosphate  (periplasm)
   Genes: agp [b1002]

186. UDPglucose pyrophosphohydrolase, EC 3.6.1.45
   H2O + UDPglucose -> D-Glucose 1-phosphate + 2 H+ + UMP  (periplasm)
   Genes: ushA [b0480]

187. UDP-D-glucuronate pyrophosphohydrolase (periplasm), EC 3.6.1.45
   H2O + UDP-D-glucuronate -> D-Glucuronate 1-phosphate + 2 H+ + UMP  (periplasm)
   Genes: ushA [b0480]

188. Glucuronate 1-phosphate phosphatase (periplasm)
   D-Glucuronate 1-phosphate + H2O -> D-Glucuronate + Phosphate  (periplasm)

189. Uridine hydrolase, EC 3.2.2.8
   H2O + Uridine -> D-Ribose + Uracil  (cytosol)
   Genes: rihB [b2162] or rihA [b0651] or rihC [b0030]

190. xylose isomerase, EC 5.3.1.5
   D-Xylose <-> D-Xylulose  (cytosol)
   Genes: xylA [b3565]

191. xylulokinase, EC 2.7.1.17
   ATP + D-Xylulose -> ADP + H+ + D-Xylulose 5-phosphate  (cytosol)
   Genes: araB [b0063] or xylB [b3564]

192. gamma-glutamyl-gamma aminobutyric acid dehydrogenase, EC 1.2.1.-
   gamma-glutamyl-gamma-butyraldehyde + H2O + NADP+ <-> gamma-glutamyl-gamma aminobutyric acid + 2 H+ + NADPH  (cytosol)
   Genes: puuC [b1300]

193. gamma-glutamyl-gamma-aminobutyric acid hydrolase, EC 3.5.1.94
   gamma-glutamyl-gamma aminobutyric acid + H2O -> 4-Aminobutanoate + L-Glutamate  (cytosol)
   Genes: puuD [b1298]

194. gamma glutamyl putrescine synthase, EC 6.3.1.11
   ATP + L-Glutamate + Putrescine -> ADP + gamma-glutamyl-putrescine + H+ + Phosphate  (cytosol)
   Genes: puuA [b1297]

195. gamma glutamyl putrescine oxidase
   gamma-glutamyl-putrescine + H2O + O2 -> gamma-glutamyl-gamma-butyraldehyde + Hydrogen peroxide + Ammonium  (cytosol)
   Genes: puuB [b1301]

Genes: ghrB, mhpA, lyxK, paaJ, idnO, kdsD, gutQ, amyA, malS, bglA, atoD, atoA, acs, murQ, nanA, rihC, nagA, frmA, feaB, puuC, aldB, alsK, rpiB, allC, alsE, uxaA, malQ, nanE, nanK, araA, ulaG, hcaE, hcaF, hcaC, hcaD, rihB, rihA, ygeX, chbF, dgoK, kdgK, dgoA, paaF, dhaK, dhaL, dhaM, ptsH, ptsI, hcaB, mhpB, nfsB, dkgB, dkgA, yiaK, deoC, fumB, ybiV, fucI, fucK, ygbL, fucA, frc, fruK, frlB, frlC, frlD, suhB, aphA, gpsA, nagB, agp, garD, lgoD, dgoD, wcaK, galK, galM, melA, puuD, puuB, puuA, maa, garL, gudX, gudD, gatD, gldA, glcD, glcF, glcE, glpK, idnK, gntK, uxaC, paaH, mak, mhpC, mhpE, hyi, ghrA, idnD, ulaD, sgbH, lacZ, bglX, aldA, fucO, rhaA, mtlD, dmlA, manA, uxuB, mngB, prpD, prpB, prpC, acnB, malZ, malP, scpB, scpA, uxuA, pflA, pflB, grcA, tdcE, mhpD, oxc, paaZ, paaG, paaA, paaB, paaC, paaD, paaE, paaK, pfkA, gph, yqaB, pgm, appA, cpsG, tdcD, scpC, yhfW, deoB, pta, phnN, rbsK, araB, ulaF, sgbE, araD, rhaB, rhaD, srlD, uxaB, ttdA, ttdB, tauD, kbaZ, kbaY, gatZ, gatY, treC, otsB, otsA, treF, treA, glxR, garR, ushA, galE, galT, allD, ulaE, xylA, xylB

Subsystem: Alternate Carbon Metabolism